AGORA 1.03 Clostridium butyricum DSM 10702: Valine, leucine, and isoleucine metabolism
Organism: Clostridium butyricum DSM 10702
25 reactions and 18 genes.

1. dihydroxy-acid dehydratase (2,3-dihydroxy-3-methylbutanoate) (DHAD1), EC 4.2.1.9
   (R)-2,3-Dihydroxy-3-methylbutanoate -> 3-methyl-2-oxobutanoate + H2O  (cytosol)
   Genes: 1316931.3.peg.251

2. 3-methyl-2-oxobutanoate synthase (3MOBS)
   3-Carboxy-3-hydroxy-4-methylpentanoate + CoA + H+ <-> 3-methyl-2-oxobutanoate + Acetyl-CoA + H2O  (cytosol)
   Genes: 1316931.3.peg.775

3. 2-oxoisovalerate dehydrogenase (acylating; 3-methyl-2-oxobutanoate) (OIVD2), EC 1.2.1.25
   3-methyl-2-oxobutanoate + CoA + NAD+ -> CO2 + isobutyryl-CoA(4-) + NADH  (cytosol)

4. acyl-CoA dehydrogenase (Isobutiryl-CoA) (ACOADH2), EC 1.3.99.2
   2 isobutyryl-CoA(4-) + O2 -> 2 2-Methylprop-2-enoyl-CoA + 2 H2O  (cytosol)
   Genes: g.31994.CDS.1324 or g.31994.CDS.3592

5. Valine Transaminase (VALTA), EC 2.6.1.42, 2.6.1.6
   2-Oxoglutarate + L-valine <-> 3-methyl-2-oxobutanoate + L-glutamate(1-)  (cytosol)
   Genes: 1316931.3.peg.1336 or 1316931.3.peg.992

6. Isoleucine Transaminase (ILETA), EC 2.6.1.42
   2-Oxoglutarate + L-isoleucine <-> 3-methyl-2-oxopentanoate + L-glutamate(1-)  (cytosol)
   Genes: 1316931.3.peg.1336 or 1316931.3.peg.992

7. 2-oxoisovalerate dehydrogenase (acylating; 3-methyl-2-oxopentanoate) (OIVD3), EC 1.2.1, 1.2.1.25
   3-methyl-2-oxopentanoate + CoA + NAD+ -> 2-methylbutanoyl-CoA(4-) + CO2 + NADH  (cytosol)

8. (S)-2-methylbutanoyl-CoA:oxygen 2,3-oxidoreductase (ACOAD20), EC 1.3.99.2
   2 2-methylbutanoyl-CoA(4-) + O2 -> 2 2-methylcrotonoyl-CoA(4-) + 2 H2O  (cytosol)
   Genes: g.31994.CDS.1324 or g.31994.CDS.3592

9. Leucine Transaminase (LEUTA), EC 2.6.1.42, 2.6.1.6, 2.6.1.67
   2-Oxoglutarate + L-leucine <-> 4-methyl-2-oxopentanoate + L-glutamate(1-)  (cytosol)
   Genes: 1316931.3.peg.992 or 1316931.3.peg.1336

10. 2-oxoisovalerate dehydrogenase (acylating; 4-methyl-2-oxopentaoate) (OIVD1r), EC 1.2.1, 1.2.1.25
   4-methyl-2-oxopentanoate + CoA + NAD+ <-> CO2 + Isovaleryl-CoA + NADH  (cytosol)

11. citramalate synthase (CITRAMALS)
   Acetyl-CoA + H2O + pyruvate -> (R)-2-Methylmalate + CoA + H+  (cytosol)
   Genes: 1316931.3.peg.247

12. 3-isopropylmalate dehydrogenase (EC 1.1.1.85) (IPMDr)
   3-Carboxy-2-hydroxy-4-methylpentanoate + NAD+ <-> 3-Carboxy-4-methyl-2-oxopentanoate + H+ + NADH  (cytosol)
   Genes: 1316931.3.peg.250

13. 2-Oxo-4-methyl-3-carboxypentanoate decarboxylation (OMCDC), EC 1.1.1.85
   3-Carboxy-4-methyl-2-oxopentanoate + H+ -> 4-methyl-2-oxopentanoate + CO2  (cytosol)

14. 3-isopropylmalate dehydratase (IPPMIa), EC 4.2.1.33
   3-Carboxy-2-hydroxy-4-methylpentanoate <-> 2-Isopropylmaleate + H2O  (cytosol)
   Genes: 1316931.3.peg.248 and 1316931.3.peg.249

15. 2-isopropylmalate hydratase (IPPMIb), EC 4.2.1.33
   2-Isopropylmaleate + H2O <-> 3-Carboxy-3-hydroxy-4-methylpentanoate  (cytosol)
   Genes: g.31994.CDS.334 and g.31994.CDS.772

16. ketol-acid reductoisomerase (2,3-dihydroxy-3-methylbutanoate) (KARA1), EC 1.1.1.383, 1.1.1.86
   (R)-2,3-Dihydroxy-3-methylbutanoate + NADP+ <-> (S)-2-Acetolactate + H+ + NADPH  (cytosol)
   Genes: 1316931.3.peg.235

17. 2-Acetolactate pyruvate-lyase (carboxylating) (ACLS_b), EC 2.2.1.6
   (S)-2-Acetolactate + Thiamine diphosphate <-> Hydroxy ethyl Thiamin diphosphate + pyruvate  (cytosol)
   Genes: (1316931.3.peg.246 and 1316931.3.peg.252) or (1316931.3.peg.2588 and 1316931.3.peg.2589)

18. (S)-2-Aceto-2-hydroxybutanoate pyruvate-lyase (carboxylating) (ACHBPL)
   2-Oxobutanoate + Hydroxy ethyl Thiamin diphosphate <-> (S)-2-Aceto-2-hydroxybutanoate + Thiamine diphosphate  (cytosol)
   Genes: (1316931.3.peg.246 and 1316931.3.peg.252) or (1316931.3.peg.2588 and 1316931.3.peg.2589)

19. (S)-2-Aceto-2-hydroxybutanoate isomerase (2AHBUTI)
   (S)-2-Aceto-2-hydroxybutanoate <-> (R)-3-Hydroxy-3-methyl-2-oxopentanoate  (cytosol)
   Genes: g.31994.CDS.727

20. (R)-2,3-Dihydroxy-3-methylpentanoate:NADP+ oxidoreductase (23DHMPO)
   (R)-2,3-Dihydroxy-3-methylpentanoate + NADP+ <-> (R)-3-Hydroxy-3-methyl-2-oxopentanoate + H+ + NADPH  (cytosol)
   Genes: g.31994.CDS.727

21. ketol-acid reductoisomerase (2-Acetolactate) (KARA2), EC 1.1.1.86
   (S)-2-Aceto-2-hydroxybutanoate + H+ + NADPH <-> (R)-2,3-Dihydroxy-3-methylpentanoate + NADP+  (cytosol)
   Genes: 1316931.3.peg.235

22. Dihydroxy-acid dehydratase (2,3-dihydroxy-3-methylpentanoate) (DHAD2), EC 4.2.1.9
   (R)-2,3-Dihydroxy-3-methylpentanoate -> 3-methyl-2-oxopentanoate + H2O  (cytosol)
   Genes: 1316931.3.peg.251

23. pyruvatethiamin diphosphate acetaldehydetransferase (ACLS_a)
   H+ + pyruvate + Thiamine diphosphate -> CO2 + Hydroxy ethyl Thiamin diphosphate  (cytosol)
   Genes: (1316931.3.peg.246 and 1316931.3.peg.252) or (1316931.3.peg.2588 and 1316931.3.peg.2589)

24. (S)-2-Acetolactate isomerase (ALACI)
   (S)-2-Acetolactate <-> 2-Oxo-3-hydroxyisovalerate  (cytosol)
   Genes: g.31994.CDS.727

25. ketol-acid reductoisomerase (2,3-dihydroxy-3-methylbutanoate) (KARA3)
   (R)-2,3-Dihydroxy-3-methylbutanoate + NADP+ <-> 2-Oxo-3-hydroxyisovalerate + H+ + NADPH  (cytosol)
   Genes: 1316931.3.peg.235

Genes: g.31994.CDS.727, 1316931.3.peg.775, 1316931.3.peg.246, 1316931.3.peg.252, 1316931.3.peg.2588, 1316931.3.peg.2589, g.31994.CDS.1324, g.31994.CDS.3592, 1316931.3.peg.247, 1316931.3.peg.251, 1316931.3.peg.1336, 1316931.3.peg.992, 1316931.3.peg.250, 1316931.3.peg.248, 1316931.3.peg.249, g.31994.CDS.334, g.31994.CDS.772, 1316931.3.peg.235